One subsystem of Lactobacillus delbrueckii subsp. jakobsenii ZN7a-9 = DSM 26046 (Tjmoutinho/Lactobacillus), a genome-scale metabolic model of Lactobacillus delbrueckii subsp. jakobsenii: 10 reactions and 9 genes.
The model file names no subsystems; reactions are grouped by the subsystem or pathway that their identifiers have in BiGG, VMH, KEGG or MetaCyc, so a group may be only a fragment of its pathway.

1. Succinate-semialdehyde:NADP+ oxidoreductase, EC 1.2.1.16, 1.2.1.79
   H2O + NADP + 4-Oxobutanoate → NADPH + Succinate + 2 H+  (cytosol)
   Genes: 1217420_._6_._peg_._76

2. N-Acetyl-L-aspartate amidohydrolase, EC 3.5.1.15
   H2O + N-Acetyl-L-aspartate ⇌ Acetate + L-Aspartate  (cytosol)
   Genes: 1217420_._6_._peg_._643

3. L-aspartate:L-glutamine amido-ligase (AMP-forming), EC 6.3.5.4
   H2O + ATP + L-Aspartate + L-Glutamine → PPi + AMP + L-Glutamate + 2 H+ + L-Asparagine  (cytosol)
   Genes: 1217420_._6_._peg_._1184

4. L-Glutamate:ammonia ligase (ADP-forming), EC 6.3.1.2
   ATP + NH3 + L-Glutamate → ADP + Phosphate + L-Glutamine + H+  (cytosol)
   Genes: 1217420_._6_._peg_._1628

5. L-Aspartate:ammonia ligase (AMP-forming), EC 6.3.1.1, 6.3.5.4
   ATP + NH3 + L-Aspartate → PPi + AMP + 2 H+ + L-Asparagine  (cytosol)
   Genes: 1217420_._6_._peg_._1401

6. L-Citrulline:L-aspartate ligase (AMP-forming), EC 6.3.4.5
   ATP + L-Aspartate + Citrulline ⇌ PPi + AMP + 2 H+ + L-Argininosuccinate  (cytosol)
   Genes: 1217420_._6_._peg_._1136

7. 2-(Nomega-L-arginino)succinate arginine-lyase (fumarate-forming), EC 4.3.2.1
   L-Argininosuccinate ⇌ L-Arginine + Fumarate  (cytosol)
   Genes: 1217420_._6_._peg_._1137

8. L-Aspartate ammonia-lyase, EC 3.5.1.38, 4.3.1.1
   L-Aspartate ⇌ NH3 + Fumarate  (cytosol)
   Genes: 1217420_._6_._peg_._1853

9. Succinate-semialdehyde:NAD+ oxidoreductase, EC 1.2.1.16, 1.2.1.24
   H2O + NAD + 4-Oxobutanoate → NADH + Succinate + 2 H+  (cytosol)
   Genes: 1217420_._6_._peg_._76

10. Carbon-dioxide:ammonia ligase (ADP-forming,carbamate-phosphorylating), EC 6.3.4.16, 6.3.4.16-
   H2O + 2 ATP + CO2 + NH3 ⇌ 2 ADP + Phosphate + 3 H+ + Carbamoylphosphate  (cytosol)
   Genes: 1217420_._6_._peg_._673

Subsystem: Alanine, aspartate and glutamate metabolism